Cardiolipin Biosynthesis CL(20:3(11Z,14Z,17Z)/20:5(5Z,8Z,11Z,14Z,17Z)/16:0/20:4(5Z,8Z,11Z,14Z)) (SMP0251718)

Organism: Homo sapiens
Category: Metabolite Pathway / Metabolic

Summary
Cardiolipin (CL) is an important component of the inner mitochondrial membrane where it constitutes about 20% of the total lipid composition. It is essential for the optimal function of numerous enzymes that are involved in mitochondrial energy metabolism (Wikipedia). Cardiolipin biosynthesis occurs mainly in the mitochondria, but there also exists an alternative synthesis route for CDP-diacylglycerol that takes place in the endoplasmic reticulum. This second route may supplement this pathway. All membrane-localized enzymes are coloured dark green in the image. First, dihydroxyacetone phosphate (or glycerone phosphate) from glycolysis is used by the cytosolic enzyme glycerol-3-phosphate dehydrogenase [NAD(+)] to synthesize sn-glycerol 3-phosphate. Second, the mitochondrial outer membrane enzyme glycerol-3-phosphate acyltransferase esterifies an acyl-group to the sn-1 position of sn-glycerol 3-phosphate to form 1-acyl-sn-glycerol 3-phosphate (lysophosphatidic acid or LPA). Third, the enzyme 1-acyl-sn-glycerol-3-phosphate acyltransferase converts LPA into phosphatidic acid (PA or 1,2-diacyl-sn-glycerol 3-phosphate) by esterifying an acyl-group to the sn-2 position of the glycerol backbone. PA is then transferred to the inner mitochondrial membrane to continue cardiolipin synthesis. Fourth, magnesium-dependent phosphatidate cytidylyltransferase catalyzes the conversion of PA into CDP-diacylglycerol. Fifth, CDP-diacylglycerol--glycerol-3-phosphate 3-phosphatidyltransferase synthesizes phosphatidylglycerophosphate (PGP). Sixth, phosphatidylglycerophosphatase and protein-tyrosine phosphatase dephosphorylates PGP to form phosphatidylglycerol (PG). Last, cardiolipin synthase catalyzes the synthesis of cardiolipin by transferring a phosphatidyl group from a second CDP-diacylglycerol to PG. It requires a divalent metal cation cofactor.

Reactions among these elements
1. Dihydroxyacetone phosphate + NADH => Glycerol 3-phosphate + NAD; catalysed by Glycerol-3-phosphate dehydrogenase [NAD(+)], cytoplasmic (GPD1)

Proteins
Glycerol-3-phosphate dehydrogenase [NAD(+)], cytoplasmic (GPD1, P21695); 1-Acyl-sn-glycerol-3-phosphate acyltransferase epsilon (AGPAT5, Q9NUQ2); Phosphatidate cytidylyltransferase 2 (CDS2, O95674); CDP-diacylglycerol--glycerol-3-phosphate 3-phosphatidyltransferase, mitochondrial (PGS1, Q32NB8); Phosphatidylglycerophosphatase and protein-tyrosine phosphatase 1 (PTPMT1, Q8WUK0); Cardiolipin synthase (CRLS1, Q9UJA2); Glycerol-3-phosphate acyltransferase

Genes in the diagram
GPAM

Metabolites
CDP-DG(16:0/20:4(5Z,8Z,11Z,14Z)); Coenzyme A; Cytidine monophosphate; Cytidine triphosphate; Dihydroxyacetone phosphate; Eicosapentaenoyl-CoA; Eicosatrienoyl-CoA; Glycerol 3-phosphate; Hydrogen Ion; NAD; NADH; PG(16:0/16:0); Phosphate; Pyrophosphate; Water

References
PMID 16678169, PMID 21173190, PMID 22409430, PMID 16460752, PMID 24549054, PMID 7772607, PMID 14702039, PMID 17974005